A KEGG organism pathway
Organism: Sulfitobacter sp. S190 (Prokaryotes > Bacteria > Alphaproteobacteria > Sulfitobacter)
Derived from the reference map by orthology, which does not show that the pathway is active here.
Only part of this genome's gene assignments is listed here.

Reaction sequence 1 (genes listed for only part of it)
Step 1: Nitrate => Nitrite. Reaction R00791 or R00794 or R00796 or R00798.
Step 2: Nitrite => Ammonia. Ammonia + 3 NAD+ + 2 H2O <=> Nitrite + 3 NADH + 3 H+ (R00787, EC 1.7.1.4). Catalysed by nitrite reductase [NAD(P)H] small subunit: nirD (K3756_10890); nitrite reductase [NAD(P)H] large subunit: nirB (K3756_10895). Alternatively: Ammonia + 3 NADP+ + 2 H2O <=> Nitrite + 3 NADPH + 3 H+ (R00789, EC 1.7.1.4). Catalysed by nitrite reductase [NAD(P)H] small subunit: nirD; nitrite reductase [NAD(P)H] large subunit: nirB.

Further reactions
  Nitrite => Nitric oxide. Nitric oxide + H2O + Ferricytochrome c <=> Nitrite + Ferrocytochrome c + H+ (R00783, EC 1.7.2.1). Catalysed by nitrite reductase (NO-forming): nirK (K3756_15800).
  Nitrite => Nitric oxide. Nitric oxide + H2O + Oxidized azurin <=> Nitrite + Reduced azurin + H+ (R00785, EC 1.7.2.1). Catalysed by nitrite reductase (NO-forming): nirK.
  Ammonia => L-Glutamine. ATP + L-Glutamate + Ammonia <=> ADP + Orthophosphate + L-Glutamine (R00253, EC 6.3.1.2). Catalysed by glutamine synthetase: K3756_10480, glnA (K3756_11335), K3756_12135, K3756_12145, K3756_15895.
  L-Glutamate <=> Ammonia. L-Glutamate + NAD+ + H2O <=> 2-Oxoglutarate + Ammonia + NADH + H+ (R00243, EC 1.4.1.3). Catalysed by glutamate dehydrogenase (NAD(P)+): K3756_06020.
  L-Glutamate <=> Ammonia. L-Glutamate + NADP+ + H2O <=> 2-Oxoglutarate + Ammonia + NADPH + H+ (R00248, EC 1.4.1.13, 1.4.1.3, 1.4.1.4). Catalysed by glutamate dehydrogenase (NAD(P)+): K3756_06020; glutamate dehydrogenase (NADP+): gdhA (K3756_18560); glutamate synthase (NADPH) large chain: gltB (K3756_00655); glutamate synthase (NADPH) small chain: K3756_00645.
  L-Glutamine => L-Glutamate. 2 L-Glutamate + NADP+ <=> L-Glutamine + 2-Oxoglutarate + NADPH + H+ (R00114, EC 1.4.1.13). Catalysed by glutamate synthase (NADPH) large chain: gltB; glutamate synthase (NADPH) small chain: K3756_00645.
  CO2 => HCO3-. HCO3- + H+ <=> CO2 + H2O (R10092, EC 4.2.1.1). Catalysed by carbonic anhydrase: K3756_16665.
  2-Nitropropane => Nitrite. Ethylnitronate + Oxygen + Reduced FMN <=> Acetaldehyde + Nitrite + FMN + H2O (R00025, EC 1.13.12.16). Catalysed by nitronate monooxygenase: K3756_18110.

Other genes on the map
  K3756_10905: ABC transporter permease [K15577]
  K3756_10900: ABC transporter ATP-binding protein [K15578; EC 7.3.2.4]

The pathway described above: Nitrogen metabolism - Sulfitobacter sp. S190
KEGG pathway susq00910
Class: Metabolism > Energy metabolism

Modules complete in this genome
  Assimilatory nitrate reduction, nitrate => ammonia (M00531)
